One subsystem of AGORA2 Salmonella enterica subsp enterica serovar Newport str SH111077, a genome-scale metabolic model of Salmonella enterica subsp enterica serovar Newport str SH111077, version 2.01: 19 reactions and 18 genes.

- Glyceraldehyde 3-phosphate + proton + Pyruvate => Carbon dioxide + 1-deoxy-D-xylulose 5-phosphate in the cytosol. 1-deoxy-D-xylulose 5-phosphate synthase (EC 4.1.3.37), encoded by 1275974.3.2532.peg. MetaNetX MNXR55306.
- 1-deoxy-D-xylulose 5-phosphate + proton + Nicotinamide adenine dinucleotide phosphate - reduced <=> 2-C-methyl-D-erythritol 4-phosphate + Nicotinamide adenine dinucleotide phosphate in the cytosol. 1-deoxy-D-xylulose reductoisomerase, reversible (EC 1.1.1.267), encoded by G206_RS45145 or WP_000811905.1. MetaNetX MNXR1818.
- 2-C-methyl-D-erythritol 4-phosphate + CTP + proton => 4-(cytidine 5-diphospho)-2-C-methyl-D-erythritol + Diphosphate in the cytosol. 2-C-methyl-D-erythritol 4-phosphate cytidylyltransferase (EC 2.7.7.60), encoded by G206_RS33975 or WP_000741641.1. MetaNetX MNXR69431.
- 4-(cytidine 5-diphospho)-2-C-methyl-D-erythritol + ATP => 2-phospho-4-(cytidine 5-diphospho)-2-C-methyl-D-erythritol + ADP + proton in the cytosol. 4-(cytidine 5-diphospho)-2-C-methyl-D-erythritol kinase (EC 2.7.1.148), encoded by G206_RS26485. MetaNetX MNXR1102.
- 2-phospho-4-(cytidine 5-diphospho)-2-C-methyl-D-erythritol => 2-C-methyl-D-erythritol 2,4-cyclodiphosphate + CMP in the cytosol. 2-C-methyl-D-erythritol 2,4-cyclodiphosphate synthase (EC 4.6.1.12), encoded by G206_RS33980 or WP_001219244.1. MetaNetX MNXR3474.
- 2-C-methyl-D-erythritol 2,4-cyclodiphosphate + Nicotinamide adenine dinucleotide - reduced => 1-hydroxy-2-methyl-2-(E)-butenyl 4-diphosphate + Water + Nicotinamide adenine dinucleotide in the cytosol. 2C-methyl-D-erythritol 2,4 cyclodiphosphate dehydratase (EC 1.17.7.1), encoded by G206_RS37175. MetaNetX MNXR55700.
- 1-hydroxy-2-methyl-2-(E)-butenyl 4-diphosphate + proton + Nicotinamide adenine dinucleotide - reduced => Dimethylallyl diphosphate + Water + Nicotinamide adenine dinucleotide in the cytosol. 1-hydroxy-2-methyl-2-(E)-butenyl 4-diphosphate reductase (dmpp) (EC 1.17.1.2), encoded by WP_001166422.1 or G206_RS30615. MetaNetX MNXR68731.
- Aspulvinone E + 2 Dimethylallyl diphosphate <=> Aspulvinone H + 2 Diphosphate in the cytosol. Dimethylallyl-diphosphate:aspulvinone-E dimethylallyltransferase, encoded by G206_RS45890.
- 1-hydroxy-2-methyl-2-(E)-butenyl 4-diphosphate + proton + Nicotinamide adenine dinucleotide phosphate - reduced <=> Dimethylallyl diphosphate + Water + Nicotinamide adenine dinucleotide phosphate in the cytosol. 4-hydroxy-3-methylbut-2-enyl diphosphate reductase (NADP), reversible (EC 1.17.1.2), encoded by WP_001166422.1 or G206_RS30615. MetaNetX MNXR71767.
- Dimethylallyl diphosphate + Leachianone G <=> Diphosphate + Sophoraflavanone G in the cytosol. dimethylallyl-diphosphate:leachianone-G 2-dimethylallyltransferase, encoded by G206_RS29100.
- Dimethylallyl diphosphate + Naringenin <=> Flavaprenin + Diphosphate in the cytosol. dimethylallyl-diphosphate:naringenin 8-dimethylallyltransferase, encoded by G206_RS41720 or WP_000139639.1.
- 1-hydroxy-2-methyl-2-(E)-butenyl 4-diphosphate + proton + Nicotinamide adenine dinucleotide - reduced => Water + Isopentenyl diphosphate + Nicotinamide adenine dinucleotide in the cytosol. 1-hydroxy-2-methyl-2-(E)-butenyl 4-diphosphate reductase (ipdp) (EC 1.17.1.2), encoded by WP_001166422.1 or G206_RS30615. MetaNetX MNXR55660.
- 2-trans,6-trans,10-trans-geranylgeranyl diphosphate(3-) + Isopentenyl diphosphate => all-trans-Pentaprenyl diphosphate + Diphosphate in the cytosol. geranylgeranyltranstransferase (EC 2.5.1.81), encoded by G206_RS28865 or WP_001047354.1. MetaNetX MNXR71442.
- Isopentenyl diphosphate + all-trans-Pentaprenyl diphosphate => all-trans-Hexaprenyl diphosphate + Diphosphate in the cytosol. trans-pentaprenyltranstransferase (EC 2.5.1.90), encoded by WP_001047354.1 or G206_RS28865. MetaNetX MNXR74519.
- all-trans-Hexaprenyl diphosphate + Isopentenyl diphosphate => all-trans-Heptaprenyl diphosphate + Diphosphate in the cytosol. trans-hexaprenyltranstransferase (EC 2.5.1.30), encoded by WP_001047354.1 or G206_RS28865. MetaNetX MNXR69238.
- all-trans-Heptaprenyl diphosphate + Isopentenyl diphosphate => all-trans-Octaprenyl diphosphate + Diphosphate in the cytosol. all-trans-Heptaprenyltransferase (EC 2.5.1.90), encoded by WP_001047354.1 or G206_RS28865. MetaNetX MNXR74518.
- 1-hydroxy-2-methyl-2-(E)-butenyl 4-diphosphate + proton + Nicotinamide adenine dinucleotide phosphate - reduced => Water + Isopentenyl diphosphate + Nicotinamide adenine dinucleotide phosphate in the cytosol. isopentenyl-diphosphateNAD(P)+ oxidoreductase (EC 1.17.1.2), encoded by WP_001166422.1 or G206_RS30615. MetaNetX MNXR57060.
- Water + O2 + Prenyl-L-cysteine => L-cysteine + Hydrogen peroxide + Prenal in the cytosol. S-prenyl-L-cysteine:oxygen oxidoreductase, encoded by WP_000051472.1.
- 4-hydroxybenzoate + all-trans-Nonaprenyl diphosphate; solanesyl diphosphate <=> Nonaprenyl-4-hydroxybenzoate + Diphosphate in the cytosol. solanesyl-diphosphate:4-hydroxybenzoate nonaprenyltransferase, encoded by G206_RS45890.

Genes: G206_RS26485, G206_RS45890, WP_001166422.1, G206_RS30615, G206_RS45145, WP_000811905.1, 1275974.3.2532.peg, G206_RS28865, WP_001047354.1, G206_RS29100, G206_RS37175, G206_RS33980, WP_001219244.1, G206_RS33975, WP_000741641.1, G206_RS41720, WP_000139639.1, WP_000051472.1

Subsystem: Terpenoid backbone biosynthesis